Glutamate Metabolism in an organism or community that the file does not name
Subsystem of workspaceTestingODEs (franciscozorrilla/Chalmers-iGEM2018), a genome-scale metabolic model of an organism or community that the file does not name. It holds 4 reactions.

reaction | equation | compartment | EC | gene rule | PMID
glutamate dehydrogenase (NADP) | 2-Oxoglutarate + NADH + Ammonium <-> L-Glutamate + H2O + NAD+ | c_bth | 1.4.1.13, 1.4.1.3, 1.4.1.4 | - | -
Glutamate Decarboxylase | L-Glutamate -> 4-Aminobutanoate + CO2 | c_bth | 4.1.1.15 | - | -
glutaminase | L-Glutamine + H2O -> L-Glutamate + Ammonium | c_bth | 1.4.1.13, 1.4.7.1, 3.5.1.2 | - | -
glutaminase | L-Glutamine + H2O -> L-Glutamate + Ammonium | p | 1.4.1.13, 1.4.7.1, 3.5.1.2 | - | -